# Cardiolipin Biosynthesis CL(16:0/17:0/22:0/a-25:0) (SMP0301888)

Organism: Mus musculus
Category: Metabolite Pathway / Metabolic

## Description
Cardiolipin (CL) is an important component of the inner mitochondrial membrane where it constitutes about 20% of the total lipid composition. It is essential for the optimal function of numerous enzymes that are involved in mitochondrial energy metabolism (Wikipedia). Cardiolipin biosynthesis occurs mainly in the mitochondria, but there also exists an alternative synthesis route for CDP-diacylglycerol that takes place in the endoplasmic reticulum. This second route may supplement this pathway. All membrane-localized enzymes are coloured dark green in the image. First, dihydroxyacetone phosphate (or glycerone phosphate) from glycolysis is used by the cytosolic enzyme glycerol-3-phosphate dehydrogenase [NAD(+)] to synthesize sn-glycerol 3-phosphate. Second, the mitochondrial outer membrane enzyme glycerol-3-phosphate acyltransferase esterifies an acyl-group to the sn-1 position of sn-glycerol 3-phosphate to form 1-acyl-sn-glycerol 3-phosphate (lysophosphatidic acid or LPA). Third, the enzyme 1-acyl-sn-glycerol-3-phosphate acyltransferase converts LPA into phosphatidic acid (PA or 1,2-diacyl-sn-glycerol 3-phosphate) by esterifying an acyl-group to the sn-2 position of the glycerol backbone. PA is then transferred to the inner mitochondrial membrane to continue cardiolipin synthesis. Fourth, magnesium-dependent phosphatidate cytidylyltransferase catalyzes the conversion of PA into CDP-diacylglycerol. Fifth, CDP-diacylglycerol--glycerol-3-phosphate 3-phosphatidyltransferase synthesizes phosphatidylglycerophosphate (PGP). Sixth, phosphatidylglycerophosphatase and protein-tyrosine phosphatase dephosphorylates PGP to form phosphatidylglycerol (PG). Last, cardiolipin synthase catalyzes the synthesis of cardiolipin by transferring a phosphatidyl group from a second CDP-diacylglycerol to PG. It requires a divalent metal cation cofactor.

## References
PMID 3027100, PMID 3755721, PMID 3015943, PMID 1721057, PMID 16682971, PMID 16141072